Marvinbryantia_formatexigens_I_52_DSM_14469 (opencobra/cobratoolbox): Pyrimidine catabolism
Organism: Marvinbryantia formatexigens
7 reactions and 7 genes.

- dCMP + H2O + H+ <-> dUMP + Ammonium in the cytosol. DCMP Deaminase (EC 3.5.4.12), encoded by 478749.5.peg.3046.
- Deoxycytidine + H2O + H+ -> Deoxyuridine + Ammonium in the cytosol. Deoxycytidine Deaminase (EC 3.5.4.5), encoded by 478749.5.peg.1064.
- dUTP + H2O -> dUMP + H+ + Diphosphate in the cytosol. DUTP Diphosphatase (EC 3.6.1.-, 3.6.1.23, 3.6.1.9), encoded by 478749.5.peg.1343 or 478749.5.peg.328.
- H2O + P1,P4-Bis(5-uridyl) tetraphosphate; UppppU <-> 2 H+ + UMP + UTP in the cytosol. P1,P4-Bis(5-nucleosyl)-tetraphosphate nucleotidohydrolase, encoded by 478749.5.peg.4168.
- Cytidine + H2O + H+ -> Ammonium + Uridine in the cytosol. Cytidine Deaminase (EC 3.5.4.5), encoded by 478749.5.peg.1064.
- phosphate + Uridine <-> alpha-D-Ribose 1-phosphate + uracil in the cytosol. Pyrimidine-Nucleoside Phosphorylase (Uracil) (EC 2.4.2.2, 2.4.2.3), encoded by 478749.5.peg.2710 or 478749.5.peg.3058.
- cytosine + alpha-D-Ribose 1-phosphate <-> Cytidine + phosphate in the cytosol. pyrimidine nucleoside phosphorylase cytosine, encoded by 478749.5.peg.3058.

Genes: 478749.5.peg.1064, 478749.5.peg.3046, 478749.5.peg.1343, 478749.5.peg.328, 478749.5.peg.3058, 478749.5.peg.2710, 478749.5.peg.4168